KBase model GCF_000785495.1: Nicotinate and nicotinamide metabolism
Organism: Pimelobacter simplex
14 reactions and 11 genes.
The model file names no subsystems; reactions are grouped by the subsystem or pathway that their identifiers have in BiGG, VMH, KEGG or MetaCyc, so a group may be only a fragment of its pathway.

- H2O + Nicotinamide ribonucleotide → Phosphate + N-Ribosylnicotinamide in the cytosol. Nicotinamide ribonucleotide phosphohydrolase (EC 3.1.3.5), encoded by KR76_RS28275.
- Phosphate + N-Ribosylnicotinamide ⇌ H+ + Nicotinamide + Ribose 1-phosphate in the cytosol. N-Ribosylnicotinamide:orthophosphate ribosyltransferase (EC 2.4.2.1), encoded by KR76_RS20360.
- H2O + Nicotinamide → NH3 + Niacin in the cytosol. Nicotinamide amidohydrolase (EC 3.5.1.19, 3.5.1.4), encoded by KR76_RS24890.
- Phosphate + Nicotinate D-ribonucleoside ⇌ H+ + Niacin + Ribose 1-phosphate in the cytosol. Nicotinate D-ribonucleoside:orthophosphate ribosyltransferase (EC 2.4.2.1), encoded by KR76_RS20360.
- PRPP + Niacin → PPi + Nicotinate ribonucleotide in the cytosol. Nicotinate D-ribonucleotide:diphosphate phosphoribosyltransferase (EC 2.4.2.11), no gene assigned.
- H2O + Nicotinate ribonucleotide → Phosphate + Nicotinate D-ribonucleoside in the cytosol. Nicotinate D-ribonucleotide phosphohydrolase (EC 3.1.3.5), encoded by KR76_RS28275.
- ATP + Nicotinate ribonucleotide ⇌ PPi + Deamido-NAD in the cytosol. ATP:nicotinamide-nucleotide adenylyltransferase (EC 2.7.7.1, 2.7.7.18), encoded by nadD [KR76_RS17815].
- H2O + ATP + L-Glutamine + Deamido-NAD → NAD + PPi + AMP + L-Glutamate + 2 H+ in the cytosol. Deamido-NAD+:L-glutamine amido-ligase (AMP-forming) (EC 6.3.5.1), encoded by KR76_RS16460.
- ATP + NH3 + Deamido-NAD → NAD + PPi + AMP + 2 H+ in the cytosol. deamido-NAD+:ammonia ligase (AMP-forming) (EC 6.3.1.5, 6.3.5.1), encoded by KR76_RS16460.
- NAD + NADPH ⇌ NADH + NADP in the cytosol. NADPH:NAD+ oxidoreductase (B-specific) (EC 1.6.1.1, 1.6.1.2, 1.6.1.3), encoded by KR76_RS24745 or pntB [KR76_RS24750].
- ATP + NAD ⇌ NADP + ADP + H+ in the cytosol. ATP:NAD+ 2'-phosphotransferase (EC 2.7.1.23), encoded by KR76_RS12570.
- O2 + L-Aspartate → H2O2 + H+ + Iminoaspartate in the cytosol. L-aspartate:oxygen oxidoreductase (EC 1.4.3.16), encoded by KR76_RS03475.
- Glycerone-phosphate + Iminoaspartate → 2 H2O + Phosphate + Quinolinate in the cytosol. glycerone phosphate:iminosuccinate alkyltransferase (cyclizing) (EC 2.5.1.72), encoded by nadA [KR76_RS10865].
- H+ + PRPP + Quinolinate → CO2 + PPi + Nicotinate ribonucleotide in the cytosol. Nicotinate-nucleotide:pyrophosphate phosphoribosyltransferase (carboxylating) (EC 2.4.2.19), encoded by nadC [KR76_RS03480].